Glycerophospholipid metabolism in Megamonas funiformis
Subsystem of 437897.506 (emmamglass/ProbioticsAndWomensHealth), a genome-scale metabolic model of Megamonas funiformis. It holds 15 reactions and 8 genes.
The model file names no subsystems; reactions are grouped by the subsystem or pathway that their identifiers have in BiGG, VMH, KEGG or MetaCyc, so a group may be only a fragment of its pathway.
Gene identifiers with a prefix, such as mfun:GXM21_04205, appear to be sequence matches in KEGG and can belong to other species.

reaction | equation | compartment | EC | gene rule | PMID
rxn06043_c: CTP:phosphatidate cytidyltransferase | 1,2-diacyl-sn-glycerol 3-phosphate + CTP <=> PPi + CDP-diacylglycerol | cytosol | 2.7.7.41 | mfun:GXM21_04205 | -
rxn29959_c: Glycerophosphodiester phosphodiesterase (Glycerophosphoethanolamine) | Glycerophosphoethanolamine + H2O => Aminoethanol + H+ + Glycerol-3-phosphate | cytosol | 3.1.4.2, 3.1.4.46 | mfun:GXM21_01175 | -
rxn37873_c: 1.1.1.8-RXN | Glycerol-3-phosphate + NAD <=> NADH + H+ + Glycerone-phosphate | cytosol | 1.1.1.8, 1.1.1.94 | mhg:MHY_04740 | -
rxn31786_c: Glycerol-3-Phosphate Dehydrogenase (Nad(P)+)-(Nadp) | NADP + Glycerol-3-phosphate <=> NADPH + H+ + Glycerone-phosphate | cytosol | 1.1.1.94 | mhg:MHY_04740 | -
rxn33398_c: Sn-Glycero-3-Phosphocholine Glycerophosphohydrolase | Glycerophosphocholine + H2O => Choline + H+ + Glycerol-3-phosphate | cytosol | 3.1.4.2, 3.1.4.46 | mfun:GXM21_01175 | -
rxn07267_c: cardiolipin synthase | 2 Phosphatidylglycerol <=> Cardiolipin + Glycerol | cytosol | 2.7.8.- | xph:XppCFBP6546_13635 | -
rxn06562_c: Phosphatidylserine 1-acylhydrolase | H2O + ps_BS <=> 2-Acyl-sn-glycero-3-phosphoserine + Carboxylic acid + H+ | cytosol | 3.1.1.32 | bsem:WJ12_16300 | -
rxn06088_c: Phosphatidylethanolamine 2-acylhydrolase | H2O + Phosphatidylethanolamine <=> L-2-Lysophosphatidylethanolamine + Carboxylic acid + H+ | cytosol | 3.1.1.4 | bsem:WJ12_16300 | -
rxn06089_c: Phosphatidylethanolamine 1-acylhydrolase | H2O + Phosphatidylethanolamine <=> L-1-Lysophosphatidylethanolamine + Carboxylic acid + H+ | cytosol | 3.1.1.32 | bsem:WJ12_16300 | -
rxn06090_c: Phsophatidyl-L-serine carboxy-lyase | H+ + ps_BS <=> CO2 + Phosphatidylethanolamine | cytosol | 4.1.1.65 | lwl:FHG68_12300 or mfun:GXM21_09255 | -
rxn06091_c: S-Adenosyl-L-methionine:phosphatidylethanolamine N-methyltransferase | Phosphatidylethanolamine + S-Adenosyl-L-methionine <=> Phosphatidyl-N-methylethanolamine + S-Adenosyl-homocysteine + H+ | cytosol | 2.1.1.17 | acz:Acaty_c0539 | -
rxn32753_c: S-Adenosyl-L-Methionine:Phosphatidyl-N-Dimethylethanolamine N-Methyltransferase | Phosphatidyl-N-dimethylethanolamine + S-Adenosyl-L-methionine <=> Lecithin + S-Adenosyl-homocysteine + H+ | cytosol | 2.1.1.71 | acz:Acaty_c0539 | -
rxn33063_c: Phosphatidyl-N-Methylethanolamine N-Methyltransferase | S-Adenosyl-L-methionine + Phosphatidyl-N-methylethanolamine <=> S-Adenosyl-homocysteine + H+ + Phosphatidyl-N-dimethylethanolamine | cytosol | 2.1.1.71 | acz:Acaty_c0539 | -
rxn15169_c: Phosphatidylcholine 2-acylhydrolase | H2O + Lecithin <=> 2-Lysolecithin + H+ + Fatty acid | cytosol | 3.1.1.4 | bsem:WJ12_16300 | -
rxn15170_c: Phosphatidylcholine 1-acylhydrolase | H2O + Lecithin <=> 3-Lysolecithin + H+ + Fatty acid | cytosol | 3.1.1.32 | bsem:WJ12_16300 | -

Genes: acz:Acaty_c0539, mhg:MHY_04740, mfun:GXM21_04205, mfun:GXM21_01175, xph:XppCFBP6546_13635, bsem:WJ12_16300, lwl:FHG68_12300, mfun:GXM21_09255